One subsystem of 908937.9 (emmamglass/PATHGENN), a genome-scale metabolic model of Prevotella dentalis DSM 3688: 13 reactions and 7 genes.
The model file names no subsystems; reactions are grouped by the subsystem or pathway that their identifiers have in BiGG, VMH, KEGG or MetaCyc, so a group may be only a fragment of its pathway.
Gene identifiers with a prefix, such as fnu:FN1424, appear to be sequence matches in KEGG and can belong to other species.

reaction | equation | compartment | EC | gene rule | PMID
2-Methylbutanoyl-Coa:(Acceptor) Oxidoreductase | 2-Methylbutyryl-CoA + A ⇌ Tiglyl-CoA + AH2 | cytosol | 1.3.8.1, 1.3.99.12, 1.3.99.3 | fnu:FN1424 or lbj:LBJ_1648 | -
2-methylpropanoyl-CoA:(acceptor) 2,3-oxidoreductase | Isobutyryl-CoA + A ⇌ Methacrylyl-CoA + AH2 | cytosol | 1.3.8.1, 1.3.99.-, 1.3.99.12 | fnu:FN1424 or lbj:LBJ_1648 | -
Propionyl-Coa Carboxylase | Propionyl-CoA + H2CO3 + ATP → D-methylmalonyl-CoA + ADP + Phosphate + H+ | cytosol | 6.4.1.3 | don:BSK21_08400 | -
Isovaleryl-Coa Dehydrogenase | Isovaleryl-CoA + FAD ⇌ Dimethylacryloyl-CoA + FADH2 | cytosol | 1.3.8.4, 1.3.99.10, 1.3.99.3 | lbj:LBJ_1648 | -
Valine Transaminase | 2-Oxoglutarate + L-Valine ⇌ L-Glutamate + 3-Methyl-2-oxobutanoate | cytosol | 2.6.1.42, 2.6.1.6 | pdt:Prede_0441 | -
Isoleucine Transaminase | 2-Oxoglutarate + L-Isoleucine ⇌ L-Glutamate + 3MOP | cytosol | 2.6.1.42 | pdt:Prede_0441 | -
BRANCHED-CHAINAMINOTRANSFERLEU-RXN | 2-Oxoglutarate + L-Leucine ⇌ L-Glutamate + 4MOP | cytosol | 2.6.1.42, 2.6.1.6, 2.6.1.67 | pdt:Prede_0441 | -
3-methyl-2-oxobutanoate dehydrogenase, 4-Methyl-2-oxopentanoate transforming | 4MOP + TPP + H+ ⇌ 3-Methyl-1-hydroxybutyl-TPP + CO2 | cytosol | 1.2.4.4 | phm:PSMK_10410 or vbl:L21SP4_02476 or sta:STHERM_c19760 | -
rxn07433 | Lipoamide + 3-Methyl-1-hydroxybutyl-TPP ⇌ S-(3-Methylbutanoyl)-dihydrolipoamide-E + TPP + H+ | cytosol | 1.2.4.4 | phm:PSMK_10410 or vbl:L21SP4_02476 or sta:STHERM_c19760 | -
rxn07435 | Lipoamide + 2-Methyl-1-hydroxybutyl-TPP ⇌ S-(2-Methylbutanoyl)-dihydrolipoamide-E + TPP + H+ | cytosol | 1.2.4.4 | phm:PSMK_10410 or vbl:L21SP4_02476 or sta:STHERM_c19760 | -
3-methyl-2-oxobutanoate dehydrogenase, 3-Methyl-2-oxopentanoate transforming | TPP + H+ + 3MOP ⇌ CO2 + 2-Methyl-1-hydroxybutyl-TPP | cytosol | 1.2.4.4 | phm:PSMK_10410 or vbl:L21SP4_02476 or sta:STHERM_c19760 | -
3-methyl-2-oxobutanoate dehydrogenase, 2-Methyl-1-hydroxypropyl-ThPP transforming | 2-Methyl-1-hydroxypropyl-TPP + Lipoamide ⇌ TPP + S-(2-Methylpropionyl)-dihydrolipoamide | cytosol | 1.2.4.4 | phm:PSMK_10410 or vbl:L21SP4_02476 or sta:STHERM_c19760 | -
3-methyl-2-oxobutanoate dehydrogenase | TPP + H+ + 3-Methyl-2-oxobutanoate ⇌ CO2 + 2-Methyl-1-hydroxypropyl-TPP | cytosol | 1.2.4.4 | phm:PSMK_10410 or vbl:L21SP4_02476 or sta:STHERM_c19760 | -

Subsystem: Valine, leucine and isoleucine degradation